One subsystem of Bacillus_anthracis_str._'Ames_Ancestor'_SEED_model (yw595/SEED), a genome-scale metabolic model of Bacillus anthracis str. 'Ames Ancestor': 7 reactions and 7 genes.

- H2O + N-acetyl-LL-2,6-diaminopimelate <-> Acetate + LL-2,6-Diaminopimelate in the cytosol. N6-Acetyl-LL-2,6-diaminoheptanedioate amidohydrolase (EC 3.5.1.47), encoded by peg.4163.
- LL-2,6-Diaminopimelate <-> meso-2,6-Diaminopimelate in the cytosol. LL-2,6-Diaminoheptanedioate 2-epimerase (EC 5.1.1.7), encoded by peg.5088.
- H+ + meso-2,6-Diaminopimelate -> CO2 + L-Lysine in the cytosol. meso-2,6-Diaminoheptanedioate carboxy-lyase (EC 4.1.1.20), encoded by peg.1629.
- Pyruvate + L-Aspartate4-semialdehyde -> 2 H2O + H+ + Dihydrodipicolinate in the cytosol. L-Aspartate-4-semialdehyde hydro-lyase (adding pyruvate and (EC 4.2.1.52), encoded by peg.3913.
- NADP + tetrahydrodipicolinate <-> NADPH + H+ + Dihydrodipicolinate in the cytosol. 2,3,4,5-Tetrahydrodipicolinate:NADP+ oxidoreductase (EC 1.3.1.26), encoded by peg.1740.
- H2O + Acetyl-CoA + tetrahydrodipicolinate <-> CoA + L-2-Acetamido-6-oxopimelate in the cytosol. Acetyl-CoA:L-2,3,4,5-tetrahydrodipicolinate N2-acetyltransferase (EC 2.3.1.89), encoded by peg.4164.
- 2-Oxoglutarate + N-acetyl-LL-2,6-diaminopimelate <-> L-Glutamate + L-2-Acetamido-6-oxopimelate in the cytosol. Acetyl-L,L-diaminopimelate aminotransferase (EC 2.6.1.-), encoded by peg.4194.

Genes: peg.1629, peg.4163, peg.5088, peg.3913, peg.4164, peg.1740, peg.4194

Subsystem: Lysine Biosynthesis DAP Pathway